Gut microbiome atlas model msp_0046: Nitrogen metabolism
Organism: Bacteroides uniformis (metagenomic species pangenome msp_0046)
7 reactions.
The model file names no subsystems; reactions are grouped by the subsystem or pathway that their identifiers have in BiGG, VMH, KEGG or MetaCyc, so a group may be only a fragment of its pathway.

1. Carbonic acid hydro-lyase (rxn00102), EC 4.2.1.1
   H+ + H2CO3 ⇌ H2O + CO2  (cytosol)

2. Ammonia:(acceptor) oxidoreductase (rxn00109), EC 1.7.1.10, 1.7.99.1
   NADH + 2 H+ + Hydroxylamine → H2O + NAD + NH3  (cytosol)

3. Nitrile aminohydrolase (rxn00388), EC 3.5.5.1, 3.5.5.2, 3.5.5.5, 3.5.5.7
   2 H2O + R-CN ⇌ NH3 + Carboxylic acid  (cytosol)

4. ATP:carbamate phosphotransferase (rxn01016), EC 2.7.2.2
   ADP + Carbamoylphosphate → ATP + H+ + Carbamate  (cytosol)

5. ammonia:ferricytochrome-c oxidoreductase (rxn03978), EC 1.7.2.2
   2 H2O + NH3 + 6 Cytochrome c3+ → 8 H+ + Nitrite + 6 Cytochrome c2+  (cytosol)

6. reduced ferredoxin:dinitrogen oxidoreductase (ATP-hydrolysing) (rxn06874), EC 1.18.6.1
   16 H2O + 16 ATP + N2 + 8 Reducedferredoxin ⇌ 16 ADP + 16 Phosphate + 2 NH3 + 6 H+ + 8 Oxidizedferredoxin + H2  (cytosol)

7. ethylnitronate:oxygen 2-oxidoreductase (nitrite-forming) (rxn14250), EC 1.13.12.16
   O2 + FMNH2 + Ethylnitronate → H2O + FMN + Acetaldehyde + Nitrite  (cytosol)